Mycoplasma_L_sp__NWS_MAG_00007__testmultiplegenomes_RAST_fbamodel_SEED_model (TheMEMOLab/SalmonMicrobialGenomeAtlas_SMGA): Purine metabolism
Organism: an organism or community that the file does not name
25 reactions and 14 genes.
The model file names no subsystems; reactions are grouped by the subsystem or pathway that their identifiers have in BiGG, VMH, KEGG or MetaCyc, so a group may be only a fragment of its pathway.

reaction | equation | compartment | EC | gene rule | PMID
ATP:AMP phosphotransferase | ATP + AMP + H+ <-> 2 ADP | cytosol_0 | 2.7.4.3 | Mycoplasma_L_sp._NWS_MAG_00007__testmultiplegenomes.RAST.CDS.382 | -
inosine phosphate alpha D ribosyltransferase | Phosphate + Inosine <-> HYXN + Ribose 1-phosphate | cytosol_0 | 2.4.2.1, 2.4.2.15 | Mycoplasma_L_sp._NWS_MAG_00007__testmultiplegenomes.RAST.CDS.328 | -
IMP diphosphate phospho D ribosyltransferase | PRPP + HYXN -> PPi + H+ + IMP | cytosol_0 | 2.4.2.8 | Mycoplasma_L_sp._NWS_MAG_00007__testmultiplegenomes.RAST.CDS.997 | -
Deoxyinosine:orthophosphate ribosyltransferase | Phosphate + Deoxyinosine <-> HYXN + deoxyribose-1-phosphate | cytosol_0 | 2.4.2.1, 2.4.2.4 | Mycoplasma_L_sp._NWS_MAG_00007__testmultiplegenomes.RAST.CDS.328 | -
Deoxyadenosine:orthophosphate ribosyltransferase | Phosphate + Deoxyadenosine <-> Adenine + deoxyribose-1-phosphate | cytosol_0 | 2.4.2.1 | Mycoplasma_L_sp._NWS_MAG_00007__testmultiplegenomes.RAST.CDS.328 | -
AMP diphosphate phospho D ribosyltransferase | PRPP + Adenine -> PPi + AMP + H+ | cytosol_0 | 2.4.2.7, 2.4.2.8 | Mycoplasma_L_sp._NWS_MAG_00007__testmultiplegenomes.RAST.CDS.196 | -
Adenosine phosphate alpha D ribosyltransferase | Phosphate + Adenosine <-> Adenine + Ribose 1-phosphate | cytosol_0 | 2.4.2.1 | Mycoplasma_L_sp._NWS_MAG_00007__testmultiplegenomes.RAST.CDS.328 | -
guanosine phosphate alpha D ribosyltransferase | Phosphate + Guanosine <-> Guanine + Ribose 1-phosphate | cytosol_0 | 2.4.2.1, 2.4.2.15 | Mycoplasma_L_sp._NWS_MAG_00007__testmultiplegenomes.RAST.CDS.328 | -
GMP diphosphate 5 phospho alpha D ribosyltransferase | PRPP + Guanine -> PPi + H+ + GMP | cytosol_0 | 2.4.2.22, 2.4.2.7, 2.4.2.8 | Mycoplasma_L_sp._NWS_MAG_00007__testmultiplegenomes.RAST.CDS.997 | -
ATP GMP phosphotransferase | ATP + H+ + GMP <-> ADP + GDP | cytosol_0 | 2.7.4.8 | Mycoplasma_L_sp._NWS_MAG_00007__testmultiplegenomes.RAST.CDS.171 or Mycoplasma_L_sp._NWS_MAG_00007__testmultiplegenomes.RAST.CDS.671 | -
Deoxyguanosine:orthophosphate ribosyltransferase | Phosphate + Deoxyguanosine <-> Guanine + deoxyribose-1-phosphate | cytosol_0 | 2.4.2.1, 2.4.2.4 | Mycoplasma_L_sp._NWS_MAG_00007__testmultiplegenomes.RAST.CDS.328 | -
Xanthosine:orthophosphate ribosyltransferase | Phosphate + Xanthosine <-> XAN + Ribose 1-phosphate | cytosol_0 | 2.4.2.-, 2.4.2.1 | Mycoplasma_L_sp._NWS_MAG_00007__testmultiplegenomes.RAST.CDS.328 | -
1 5 Phosphoribosyl 5 amino 4 imidazolecarboxamide pyrophosphate phosphoribosyltransferase | PPi + H+ + AICAR <-> PRPP + 5-Amino-4-imidazolecarboxyamide | cytosol_0 | 2.4.2.7 | Mycoplasma_L_sp._NWS_MAG_00007__testmultiplegenomes.RAST.CDS.196 | -
guanosine 3 5 bisdiphosphate 3 diphosphohydrolase | H2O + Guanosine 3',5'-bis(diphosphate) -> PPi + GDP | cytosol_0 | 3.1.7.2 | Mycoplasma_L_sp._NWS_MAG_00007__testmultiplegenomes.RAST.CDS.206 or Mycoplasma_L_sp._NWS_MAG_00007__testmultiplegenomes.RAST.CDS.204 or Mycoplasma_L_sp._NWS_MAG_00007__testmultiplegenomes.RAST.CDS.205 | -
rxn04457 | 5-Hydroxy-2-oxo-4-ureido-2,5-dihydro-1H-imidazole-5-carboxylate -> CO2 + (R)-Allantoin | cytosol_0 | - | unknown gene | -
ATP GDP phosphotransferase | ATP + GDP <-> ADP + GTP | cytosol_0 | 2.7.4.6 | Mycoplasma_L_sp._NWS_MAG_00007__testmultiplegenomes.RAST.CDS.548 | -
ATP:(d)GMP phosphotransferase | ATP + H+ + dGMP <-> ADP + dGDP | cytosol_0 | 2.7.4.12, 2.7.4.8 | Mycoplasma_L_sp._NWS_MAG_00007__testmultiplegenomes.RAST.CDS.671 or Mycoplasma_L_sp._NWS_MAG_00007__testmultiplegenomes.RAST.CDS.171 | -
ATP dGDP phosphotransferase | ATP + dGDP <-> ADP + dGTP | cytosol_0 | 2.7.4.6 | Mycoplasma_L_sp._NWS_MAG_00007__testmultiplegenomes.RAST.CDS.548 | -
ATP IDP phosphotransferase | ATP + IDP <-> ADP + ITP | cytosol_0 | 2.7.4.6 | Mycoplasma_L_sp._NWS_MAG_00007__testmultiplegenomes.RAST.CDS.548 | -
ATP GTP 3 diphosphotransferase | ATP + GTP -> AMP + 2 H+ + Guanosine 5'-triphosphate,3'-diphosphate | cytosol_0 | 2.7.6.5 | Mycoplasma_L_sp._NWS_MAG_00007__testmultiplegenomes.RAST.CDS.206 or Mycoplasma_L_sp._NWS_MAG_00007__testmultiplegenomes.RAST.CDS.205 or Mycoplasma_L_sp._NWS_MAG_00007__testmultiplegenomes.RAST.CDS.204 | -
ATP dAMP phosphotransferase | ATP + H+ + dAMP <-> ADP + dADP | cytosol_0 | 2.7.4.11, 2.7.4.3 | Mycoplasma_L_sp._NWS_MAG_00007__testmultiplegenomes.RAST.CDS.382 | -
ATP dADP phosphotransferase | ATP + dADP <-> ADP + dATP | cytosol_0 | 2.7.4.6 | Mycoplasma_L_sp._NWS_MAG_00007__testmultiplegenomes.RAST.CDS.548 | -
GTP phosphohydrolase (vesicle-releasing) | H2O + GTP -> Phosphate + GDP + H+ | cytosol_0 | 3.6.1.15, 3.6.1.5, 3.6.5.1 | Mycoplasma_L_sp._NWS_MAG_00007__testmultiplegenomes.RAST.CDS.680 | -
ATP:carbamate phosphotransferase | ATP + CO2 + NH3 <-> ADP + 2 H+ + Carbamoylphosphate | cytosol_0 | 2.7.2.2 | Mycoplasma_L_sp._NWS_MAG_00007__testmultiplegenomes.RAST.CDS.1178 or Mycoplasma_L_sp._NWS_MAG_00007__testmultiplegenomes.RAST.CDS.1037 or Mycoplasma_L_sp._NWS_MAG_00007__testmultiplegenomes.RAST.CDS.1036 | -
ATP dIDP phosphotransferase | ATP + dIDP <-> ADP + dITP | cytosol_0 | 2.7.4.6 | Mycoplasma_L_sp._NWS_MAG_00007__testmultiplegenomes.RAST.CDS.548 | -

Genes: Mycoplasma_L_sp._NWS_MAG_00007__testmultiplegenomes.RAST.CDS.382, Mycoplasma_L_sp._NWS_MAG_00007__testmultiplegenomes.RAST.CDS.997, Mycoplasma_L_sp._NWS_MAG_00007__testmultiplegenomes.RAST.CDS.328, Mycoplasma_L_sp._NWS_MAG_00007__testmultiplegenomes.RAST.CDS.196, Mycoplasma_L_sp._NWS_MAG_00007__testmultiplegenomes.RAST.CDS.206, Mycoplasma_L_sp._NWS_MAG_00007__testmultiplegenomes.RAST.CDS.204, Mycoplasma_L_sp._NWS_MAG_00007__testmultiplegenomes.RAST.CDS.205, Mycoplasma_L_sp._NWS_MAG_00007__testmultiplegenomes.RAST.CDS.548, Mycoplasma_L_sp._NWS_MAG_00007__testmultiplegenomes.RAST.CDS.671, Mycoplasma_L_sp._NWS_MAG_00007__testmultiplegenomes.RAST.CDS.171, Mycoplasma_L_sp._NWS_MAG_00007__testmultiplegenomes.RAST.CDS.680, Mycoplasma_L_sp._NWS_MAG_00007__testmultiplegenomes.RAST.CDS.1178, Mycoplasma_L_sp._NWS_MAG_00007__testmultiplegenomes.RAST.CDS.1037, Mycoplasma_L_sp._NWS_MAG_00007__testmultiplegenomes.RAST.CDS.1036